One subsystem of MegaModel for ASV00099;seqs=297837;samples=574 from 1 members (ModelSEED/MicrobiomeNotebooks), a genome-scale metabolic model of Dorea longicatena DSM 13814: 3 reactions and 7 genes.
The model file names no subsystems; reactions are grouped by the subsystem or pathway that their identifiers have in BiGG, VMH, KEGG or MetaCyc, so a group may be only a fragment of its pathway.

- L-cysteinylglycine + H2O => L-cysteine + Glycine in the cytosol. Alanyl Aminopeptidase (Cys-Gly) (EC 3.4.11.1, 3.4.11.2, 3.4.11.23, 3.4.13.-, 3.4.13.18), encoded by 411462.6.peg.104 or 411462.6.peg.1258 or 411462.6.peg.1331 or 411462.6.peg.1936 or 411462.6.peg.417 or 411462.6.peg.911.
- H2O + adenosine 3,5-bismonophosphate(4-) => AMP + phosphate in the cytosol. 3, 5-Bisphosphate Nucleotidase (EC 3.1.3.7, 3.1.3.97), no gene assigned.
- O-Acetyl-L-serine + Hydrogen sulfide => Acetate + L-cysteine + H+ in the cytosol. cysteine synthase (EC 2.5.1.47), encoded by 411462.6.2167_5.peg.

Genes: 411462.6.peg.104, 411462.6.peg.1258, 411462.6.peg.1331, 411462.6.peg.1936, 411462.6.peg.417, 411462.6.peg.911, 411462.6.2167_5.peg

Subsystem: Cysteine Metabolism